One carbon pool by folate - Staphylococcus aureus subsp. aureus MW2 (CA-MRSA)
KEGG pathway sam00670
Organism: Staphylococcus aureus subsp. aureus MW2 (CA-MRSA) (Prokaryotes > Bacteria > Bacilli > Staphylococcus)
Genes are placed on KEGG's reference pathway by orthology. The organism may not use every step.
Class: Metabolism > Metabolism of cofactors and vitamins

[C1-unit interconversion, prokaryotes (module M00140, complete in this genome)]
(1) Tetrahydrofolate <=> 5,10-Methylenetetrahydrofolate. 5,10-Methylenetetrahydrofolate + Glycine + H2O <=> Tetrahydrofolate + L-Serine (R00945, EC 2.1.2.1). Catalysed by glycine hydroxymethyltransferase: glyA (MW2037).
(2) 5,10-Methylenetetrahydrofolate <=> 5,10-Methenyltetrahydrofolate. 5,10-Methylenetetrahydrofolate + NADP+ <=> 5,10-Methenyltetrahydrofolate + NADPH (R01220, EC 1.5.1.5). Catalysed by methylenetetrahydrofolate dehydrogenase (NADP+) / methenyltetrahydrofolate cyclohydrolase: folD (MW0946).
(3) 5,10-Methenyltetrahydrofolate <=> 10-Formyltetrahydrofolate. 5,10-Methenyltetrahydrofolate + H2O <=> 10-Formyltetrahydrofolate + H+ (R01655, EC 3.5.4.9). Catalysed by methylenetetrahydrofolate dehydrogenase (NADP+) / methenyltetrahydrofolate cyclohydrolase: folD.
(4) 10-Formyltetrahydrofolate <=> Tetrahydrofolate. Tetrahydrofolate + Formate + ATP <=> ADP + Orthophosphate + 10-Formyltetrahydrofolate (R00943, EC 6.3.4.3). Catalysed by formate--tetrahydrofolate ligase: fhs (MW1675).

[Betaine biosynthesis, choline => betaine (module M00555, complete in this genome)]
(1) Choline => Betaine aldehyde. Choline + Acceptor <=> Betaine aldehyde + Reduced acceptor (R01025, EC 1.1.99.1). Catalysed by choline dehydrogenase: betA (MW2531).
(2) Betaine aldehyde => Betaine. Betaine aldehyde + NAD+ + H2O <=> Betaine + NADH + 2 H+ (R02565, EC 1.2.1.8). Catalysed by betaine-aldehyde dehydrogenase: gbsA (MW2532). Alternatively: Betaine aldehyde + NADP+ + H2O <=> Betaine + NADPH + 2 H+ (R02566, EC 1.2.1.8). Catalysed by betaine-aldehyde dehydrogenase: gbsA.

[Further reactions]
* L-Cystathionine => L-Cysteine. L-Cystathionine + H2O <=> L-Cysteine + Ammonia + 2-Oxobutanoate (R01001, EC 4.4.1.1). Catalysed by cystathionine gamma-lyase / homocysteine desulfhydrase: metB (MW0415).
* L-Methionine => S-Adenosyl-L-methionine. Orthophosphate + Diphosphate + S-Adenosyl-L-methionine <=> ATP + L-Methionine + H2O (R00177, EC 2.5.1.6). Catalysed by S-adenosylmethionine synthetase: metK (MW1728).
* 5-Methyltetrahydrofolate <=> Tetrahydrofolate. 5-Methyltetrahydrofolate + L-Homocysteine <=> Tetrahydrofolate + L-Methionine (R00946, EC 2.1.1.13). Catalysed by methionine synthase / methylenetetrahydrofolate reductase (NADH): MW0333.
* Tetrahydrofolate <=> 5,10-Methylenetetrahydrofolate. [Protein]-S8-aminomethyldihydrolipoyllysine + Tetrahydrofolate <=> Dihydrolipoylprotein + 5,10-Methylenetetrahydrofolate + Ammonia (R04125, EC 2.1.2.10). Catalysed by glycine cleavage system T protein (aminomethyltransferase): MW1489.
* 5,10-Methylenetetrahydrofolate <=> Dihydrofolate. dUMP + 5,10-Methylenetetrahydrofolate <=> Dihydrofolate + dTMP (R02101, EC 2.1.1.45). Catalysed by thymidylate synthase: thyA (MW1317).
* Dihydrofolate <=> Tetrahydrofolate. Tetrahydrofolate + NAD+ <=> Dihydrofolate + NADH + H+ (R00936, EC 1.5.1.3). Catalysed by dihydrofolate reductase: dfrA (MW1316).
* Dihydrofolate <=> Tetrahydrofolate. Tetrahydrofolate + NADP+ <=> Dihydrofolate + NADPH + H+ (R00939, EC 1.5.1.3). Catalysed by dihydrofolate reductase: dfrA.
* 5,10-Methylenetetrahydrofolate => 5-Methyltetrahydrofolate. 5-Methyltetrahydrofolate + NAD+ <=> 5,10-Methylenetetrahydrofolate + NADH + H+ (R07168, EC 1.5.1.54). Catalysed by methionine synthase / methylenetetrahydrofolate reductase (NADH): MW0333.
* 5,10-Methenyltetrahydrofolate => Folinic acid. Folinic acid <=> 5,10-Methenyltetrahydrofolate + H2O (R02300, EC 2.1.2.10). Catalysed by glycine cleavage system T protein (aminomethyltransferase): MW1489.
* Folinic acid => 5,10-Methenyltetrahydrofolate. ATP + Folinic acid + H+ <=> ADP + Orthophosphate + 5,10-Methenyltetrahydrofolate (R02301, EC 6.3.3.2). Catalysed by 5-formyltetrahydrofolate cyclo-ligase: MW1502.
* 5,10-Methenyltetrahydrofolate => Tetrahydrofolate. 5'-Phosphoribosylglycinamide + 5,10-Methenyltetrahydrofolate + H2O <=> 5'-Phosphoribosyl-N-formylglycinamide + Tetrahydrofolate (R04326, EC 2.1.2.2). Catalysed by phosphoribosylglycinamide formyltransferase 1: purN (MW0955).
* 10-Formyltetrahydrofolate <=> Tetrahydrofolate. 10-Formyltetrahydrofolate + 5'-Phosphoribosylglycinamide <=> Tetrahydrofolate + 5'-Phosphoribosyl-N-formylglycinamide (R04325, EC 2.1.2.2). Catalysed by phosphoribosylglycinamide formyltransferase 1: purN.
* 10-Formyltetrahydrofolate <=> Tetrahydrofolate. 10-Formyltetrahydrofolate + 1-(5'-Phosphoribosyl)-5-amino-4-imidazolecarboxamide <=> Tetrahydrofolate + 1-(5'-Phosphoribosyl)-5-formamido-4-imidazolecarboxamide (R04560, EC 2.1.2.3). Catalysed by phosphoribosylaminoimidazolecarboxamide formyltransferase / IMP cyclohydrolase: purH (MW0956).
* Folate => Tetrahydrofolate. Tetrahydrofolate + 2 NAD+ <=> Folate + 2 NADH + 2 H+ (R00937, EC 1.5.1.3). Catalysed by dihydrofolate reductase: dfrA.
* Folate => Tetrahydrofolate. Tetrahydrofolate + 2 NADP+ <=> Folate + 2 NADPH + 2 H+ (R00940, EC 1.5.1.3). Catalysed by dihydrofolate reductase: dfrA.
* Folate <=> Dihydrofolate. Dihydrofolate + NAD+ <=> Folate + NADH + H+ (R02235, EC 1.5.1.3). Catalysed by dihydrofolate reductase: dfrA.
* Folate <=> Dihydrofolate. Dihydrofolate + NADP+ <=> Folate + NADPH + H+ (R02236, EC 1.5.1.3). Catalysed by dihydrofolate reductase: dfrA.

[Other genes on the map]
* MW1488: glycine dehydrogenase subunit 1 [K00282; EC 1.4.4.2]
* ORFID:MW1487 (MW1487): glycine dehydrogenase (decarboxylating) subunit 2 homolog [K00283; EC 1.4.4.2]
* pdhD (MW0979): dihydrolipoamide dehydrogenase component of pyruvate dehydrogenase E3 [K00382; EC 1.8.1.4]
* MW1471: dihydrolipoamide dehydrogenase [K00382; EC 1.8.1.4]
* ORFID:MW0786 (MW0786): glycine cleavage system protein H homologue [K02437]

[Modules complete in this genome]
* Tetrahydrofolate biosynthesis, GTP => THF (M00126)
* C1-unit interconversion, prokaryotes (M00140)
* Betaine biosynthesis, choline => betaine (M00555)
* Glycine cleavage system (M00621)
